ModelinRefCondition_4mpetz (SystemsBioinformatics/cbmpy): Terpenoid backbone biosynthesis
Organism: an organism or community that the file does not name
3 reactions.
The model file names no subsystems; reactions are grouped by the subsystem or pathway that their identifiers have in BiGG, VMH, KEGG or MetaCyc, so a group may be only a fragment of its pathway.

1. 2C-methyl-D-erythritol 2,4 cyclodiphosphate dehydratase (MECDPDH_syn)
   NADPH + 2-C-methyl-D-erythritol 2,4-cyclodiphosphate -> H2O + NADP+ + 1-hydroxy-2-methyl-2-(E)-butenyl 4-diphosphate  (cytosol)

2. 1-hydroxy-2-methyl-2-(E)-butenyl 4-diphosphate reductase (ipdp) (IPDPS_syn), EC 1.17.1.2
   H+ + NADPH + 1-hydroxy-2-methyl-2-(E)-butenyl 4-diphosphate -> H2O + NADP+ + Isopentenyl diphosphate  (cytosol)

3. 1-hydroxy-2-methyl-2-(E)-butenyl 4-diphosphate reductase (dmpp) (DMPPS_syn), EC 1.17.1.2
   H+ + NADPH + 1-hydroxy-2-methyl-2-(E)-butenyl 4-diphosphate -> H2O + NADP+ + Dimethylallyl diphosphate  (cytosol)